filtered-Reactions.tbl (DriesClose/Validation-PaRMMoSaHN): MUC-GLYCAN DEG
Organism: an organism or community that the file does not name
14 reactions and 1 gene.

1. glycosyl hydrolase family 35 protein (rxn01228_c0), EC 3.2.1.23
   H2O + Lactose-6-phosphate => Phosphate + LACT  (cytosol)
   Genes: EABAIN_11015

2. Lactose galactohydrolase (rxn00816_c0), EC 3.2.1.108
   H2O + LACT => D-Glucose + Galactose  (cytosol)
   Genes: EABAIN_11015

3. Lactose galactohydrolase (rxn15230_c0), EC 3.2.1.108
   H2O + LACT => Galactose + ALPHA-D-GLUCOSE  (cytosol)
   Genes: EABAIN_11015

4. beta-D-Galactosyl-1,4-beta-D-glucosylceramide galactohydrolase (rxn02409_c0), EC 3.2.1.23
   H2O + LacCer => beta D-Galactose + Glucocerebroside  (cytosol)
   Genes: EABAIN_11015

5. 3-Ketolactose galactohydrolase (rxn03273_c0), EC 3.2.1.23
   H2O + 3-Ketolactose => beta-D-Glucose + 3-Keto-beta-D-galactose  (cytosol)
   Genes: EABAIN_11015

6. Gal-beta1->3GalNAc-beta1->4Gal-beta1->4Glc-beta1->1'Cer galactohydrolase (rxn03462_c0), EC 3.2.1.23
   H2O + GA1 => Galactose + GA2  (cytosol)
   Genes: EABAIN_11015

7. glycosyl hydrolase family 35 protein (rxn06751_c0), EC 3.2.1.23
   H2O + GM1 <=> Galactose + GM2  (cytosol)
   Genes: EABAIN_11015

8. beta-D-Galactosyl-1,4-beta-D-glucosylceramide galactohydrolase (rxn11567_c0), EC 3.2.1.23
   H2O + LacCer => Galactose + Glucocerebroside  (cytosol)
   Genes: EABAIN_11015

9. D-Galactosyl-N-acetyl-D-galactosaminyl-(N-acetylneuraminyl)-D- galactosyl-D-glucosylceramide galactohydrolase (rxn11612_c0), EC 3.2.1.23
   H2O + GM1 => Galactose + GM2  (cytosol)
   Genes: EABAIN_11015

10. R06099 (rxn15402_c0), EC 3.2.1.23
   H2O + LacCer => Glucocerebroside + alpha-D-Galactose  (cytosol)
   Genes: EABAIN_11015

11. D-Galactosyl-N-acetyl-D-galactosaminyl-(N-acetylneuraminyl)-D- galactosyl-D-glucosylceramide galactohydrolase (rxn15483_c0), EC 3.2.1.23
   H2O + GM1 => beta D-Galactose + GM2  (cytosol)
   Genes: EABAIN_11015

12. D-Galactosyl-N-acetyl-D-galactosaminyl-(N-acetylneuraminyl)-D- galactosyl-D-glucosylceramide galactohydrolase (rxn15484_c0), EC 3.2.1.23
   H2O + GM1 => GM2 + alpha-D-Galactose  (cytosol)
   Genes: EABAIN_11015

13. Gal-beta1->3GalNAc-beta1->4Gal-beta1->4Glc-beta1->1'Cer galactohydrolase (rxn15513_c0), EC 3.2.1.23
   H2O + GA1 => beta D-Galactose + GA2  (cytosol)
   Genes: EABAIN_11015

14. Gal-beta1->3GalNAc-beta1->4Gal-beta1->4Glc-beta1->1'Cer galactohydrolase (rxn15514_c0), EC 3.2.1.23
   H2O + GA1 => GA2 + alpha-D-Galactose  (cytosol)
   Genes: EABAIN_11015